Path2Models BMID000000141041: Carbon fixation in photosynthetic organisms
Organism: Scheffersomyces stipitis (strain ATCC 58785 / CBS 6054 / NBRC 10063 / NRRL Y-11545)
17 reactions and 24 genes.
The model assigns no subsystems; reactions are grouped by the KEGG pathway of their KEGG reaction, so a group may be only a fragment of its pathway. Arrows are two-way because the pipeline did not curate directions.

1. D-fructose-1,6-bisphosphate D-glyceraldehyde-3-phosphate-lyase (glycerone-phosphate-forming), EC 4.1.2.13
   D-fructofuranose 1,6-bisphosphate(4-) ⇌ D-glyceraldehyde 3-phosphate + glycerone phosphate  (intracellular)
   Genes: FBA1

2. D-glyceraldehyde-3-phosphate:NAD+ oxidoreductase (phosphorylating), EC 1.2.1.12, 1.2.1.13, 1.2.1.59
   H(+) + NADH(2-) + 3-phosphonato-D-glyceroyl phosphate(4-) ⇌ D-glyceraldehyde 3-phosphate + NAD(+) + phosphate  (intracellular)
   Genes: TDH3 or TDH2 or TDH1

3. D-glyceraldehyde-3-phosphate aldose-ketose-isomerase, EC 5.3.1.1
   glycerone phosphate ⇌ D-glyceraldehyde 3-phosphate  (intracellular)
   Genes: TPI1

4. Sedoheptulose-7-phosphate:D-glyceraldehyde-3-phosphate glycolaldehyde transferase, EC 2.2.1.1
   sedoheptulose 7-phosphate(2-) + D-glyceraldehyde 3-phosphate ⇌ D-xylulose 5-phosphate(2-) + D-ribose 5-phosphate  (intracellular)
   Genes: DHA1 or TKL1

5. D-ribose-5-phosphate aldose-ketose-isomerase, EC 5.3.1.20, 5.3.1.6
   D-ribulose 5-phosphate(2-) ⇌ D-ribose 5-phosphate  (intracellular)
   Genes: RPI1 or RKI1

6. D-Ribulose-5-phosphate 3-epimerase, EC 5.1.3.1
   D-xylulose 5-phosphate(2-) ⇌ D-ribulose 5-phosphate(2-)  (intracellular)
   Genes: RPE1

7. D-Fructose 6-phosphate:D-glyceraldehyde-3-phosphate glycolaldehyde transferase, EC 2.2.1.1
   D-xylulose 5-phosphate(2-) + D-erythrose 4-phosphate(2-) ⇌ D-glyceraldehyde 3-phosphate + beta-D-fructofuranose 6-phosphate(2-)  (intracellular)
   Genes: DHA1 or TKL1

8. D-glyceraldehyde-3-phosphate:NADP+ oxidoreductase (phosphorylating), EC 1.2.1.13, 1.2.1.59
   H(+) + 3-phosphonato-D-glyceroyl phosphate(4-) + NADPH ⇌ NADP(+) + D-glyceraldehyde 3-phosphate + phosphate  (intracellular)
   Genes: TDH3 or TDH2 or TDH1

9. D-Fructose-1,6-bisphosphate 1-phosphohydrolase, EC 3.1.3.11
   H2O + D-fructofuranose 1,6-bisphosphate(4-) ⇌ beta-D-fructofuranose 6-phosphate(2-) + phosphate  (intracellular)
   Genes: FBP1 or PFK2 or PFK1

10. (S)-malate:NAD+ oxidoreductase, EC 1.1.1.299, 1.1.1.37, 1.1.1.38
   H(+) + NADH(2-) + oxaloacetate ⇌ NAD(+) + (S)-malate  (intracellular)
   Genes: MDH1 or MDH1-1 or MDH1-3

11. (S)-malate:NAD+ oxidoreductase (decarboxylating), EC 1.1.1.38, 1.1.1.39, 1.1.1.40, 4.1.1.3
   NAD(+) + (S)-malate ⇌ NADH(2-) + CO(2) + pyruvate  (intracellular)
   Genes: MAE1

12. ATP:oxaloacetate carboxy-lyase (transphosphorylating;phosphoenolpyruvate-forming), EC 4.1.1.49
   CO(2) + ADP + phosphoenolpyruvate ⇌ ATP + oxaloacetate  (intracellular)
   Genes: PCK1

13. L-Aspartate:2-oxoglutarate aminotransferase, EC 2.6.1.1
   oxaloacetate + L-glutamate ⇌ 2-oxoglutarate + L-aspartate(1-)  (intracellular)
   Genes: AAT22 or AAT21 or AAT1 or PICST_70108

14. L-Alanine:2-oxoglutarate aminotransferase, EC 2.6.1.2
   pyruvate + L-glutamate ⇌ 2-oxoglutarate + L-alanine zwitterion  (intracellular)
   Genes: PICST_70108 or PICST_44075 or AAT22 or AAT21 or AAT1

15. phosphate:oxaloacetate carboxy-lyase (adding phosphate;phosphoenolpyruvate-forming), EC 4.1.1.31
   H(+) + oxaloacetate + phosphate ⇌ CO(2) + H2O + phosphoenolpyruvate  (intracellular)
   Genes: PCK1

16. Sedoheptulose 1,7-bisphosphate D-glyceraldehyde-3-phosphate-lyase, EC 4.1.2.-, 4.1.2.13
   D-erythrose 4-phosphate(2-) + glycerone phosphate ⇌ sedoheptulose 1,7-bisphosphate(4-)  (intracellular)
   Genes: FBA1

17. ATP:3-phospho-D-glycerate 1-phosphotransferase, EC 2.7.2.3
   3-phosphonato-D-glyceroyl phosphate(4-) + ADP ⇌ 3-phospho-D-glycerate + ATP  (intracellular)
   Genes: PGK1